One carbon pool by folate in an organism or community that the file does not name
Subsystem of Mpul_smetana (saranicolesousa/S4WC), a genome-scale metabolic model of an organism or community that the file does not name. It holds 13 reactions and 11 genes.
The model file names no subsystems; reactions are grouped by the subsystem or pathway that their identifiers have in BiGG, VMH, KEGG or MetaCyc, so a group may be only a fragment of its pathway.

reaction | equation | compartment | EC | gene rule | PMID
5.10-Methenyltetrahydrofolate 5-hydrolase (decyclizing) (3.5.4.9) | 10-formyltetrahydrofolate(2-) + H+ <=> H2O + (6R)-5,10-methenyltetrahydrofolate | mitochondrion | 3.5.4.9 | QBM86784.1 or QBM89369.1 | -
5.10-methylenetetrahydrofolate:NADP+ oxidoreductase (1.5.1.5) | (6R)-5,10-methenyltetrahydrofolate + NADPH(4-) => (6R)-5,10-methylenetetrahydrofolate(2-) + NADP(3-) | mitochondrion | 1.5.1.5 | QBM86784.1 or QBM89369.1 | -
S-Aminomethyldihydrolipoylprotein:(6S)-tetrahydrofolate aminomethyltransferase (ammonia-forming) (2.1.2.10) | H2O + (6R)-5,10-methenyltetrahydrofolate => (6S)-5-formyltetrahydrofolate + H+ | mitochondrion | 2.1.2.10 | QBM87680.1 or QBM88336.1 | -
5-Formyltetrahydrofolate cyclo-ligase (ADP-forming) (6.3.3.2) | (6S)-5-formyltetrahydrofolate + ATP(4-) => ADP(3-) + (6R)-5,10-methenyltetrahydrofolate + phosphate | mitochondrion | 6.3.3.2 | QBM90563.1 | -
5.10-methylenetetrahydrofolate:NAD+ oxidoreductase (1.5.1.15) | (6R)-5,10-methylenetetrahydrofolate(2-) + NAD(1-) <=> (6R)-5,10-methenyltetrahydrofolate + NADH(2-) | cytosol | 1.5.1.15 | QBM88569.1 | -
5.10-methylenetetrahydrofolate:NADP+ oxidoreductase (1.5.1.5) | (6R)-5,10-methenyltetrahydrofolate + NADPH(4-) => (6R)-5,10-methylenetetrahydrofolate(2-) + NADP(3-) | cytosol | 1.5.1.5 | QBM86784.1 or QBM89369.1 | -
5-methyltetrahydrofolate:NAD+ oxidoreductase (1.5.1.20) | 5-methyltetrahydrofolate(2-) + NAD(1-) <=> H+ + (6R)-5,10-methylenetetrahydrofolate(2-) + NADH(2-) | cytosol | 1.5.1.20 | QBM91101.1 or QBM86692.1 | -
5-methyltetrahydrofolate:NADP+ oxidoreductase (1.5.1.20) | H+ + (6R)-5,10-methylenetetrahydrofolate(2-) + NADPH(4-) => 5-methyltetrahydrofolate(2-) + NADP(3-) | cytosol | 1.5.1.20 | QBM91101.1 or QBM86692.1 | -
5.6.7.8-tetrahydrofolate:NAD+ oxidoreductase (1.5.1.3) | NAD(1-) + (6S)-5,6,7,8-tetrahydrofolate <=> dihydrofolate(2-) + H+ + NADH(2-) | cytosol | 1.5.1.3 | QBM91109.1 or QBM85505.1 | -
5.6.7.8-tetrahydrofolate:NADP+ oxidoreductase (1.5.1.3) | dihydrofolate(2-) + H+ + NADPH(4-) => NADP(3-) + (6S)-5,6,7,8-tetrahydrofolate | cytosol | 1.5.1.3 | QBM91109.1 or QBM85505.1 | -
(2.1.2.2) | N(1)-(5-phospho-D-ribosyl)glycinamide(1-) + H2O + (6R)-5,10-methenyltetrahydrofolate <=> N(2)-formyl-N(1)-(5-phospho-D-ribosyl)glycinamide(2-) + 2 H+ + (6S)-5,6,7,8-tetrahydrofolate | cytosol | 2.1.2.2 | QBM86958.1 | -
Formate:tetrahydrofolate ligase (ADP-forming) (6.3.4.3) | ATP(4-) + formate + (6S)-5,6,7,8-tetrahydrofolate => 10-formyltetrahydrofolate(2-) + ADP(3-) + phosphate | cytosol | 6.3.4.3 | QBM86784.1 or QBM89369.1 | -
5.10-Methenyltetrahydrofolate 5-hydrolase (decyclizing) (3.5.4.9) | 10-formyltetrahydrofolate(2-) + H+ <=> H2O + (6R)-5,10-methenyltetrahydrofolate | cytosol | 3.5.4.9 | QBM86784.1 or QBM89369.1 | -

Genes: QBM88569.1, QBM91101.1, QBM86692.1, QBM91109.1, QBM85505.1, QBM86784.1, QBM89369.1, QBM87680.1, QBM88336.1, QBM86958.1, QBM90563.1